One subsystem of Path2Models BMID000000141835, a genome-scale metabolic model of Gallibacterium anatis (strain UMN179): 1 reaction and 2 genes.
The model assigns no subsystems; reactions are grouped by the KEGG pathway of their KEGG reaction, so a group may be only a fragment of its pathway. Arrows are two-way because the pipeline did not curate directions.

1. acetaldehyde:NAD+ oxidoreductase (CoA-acetylating), EC 1.2.1.10
   H(+) + NADH(2-) + acetyl-CoA(4-) <=> CoA + acetaldehyde + NAD(+)  (intracellular)
   Genes: UMN179_01404 or MetaCyc_GHKG_1454_MONOMER

Subsystem: Dioxin degradation